Base excision repair - Bdellovibrio sp. NC01
KEGG pathway bdc03410
Organism: Bdellovibrio sp. NC01 (Prokaryotes > Bacteria > Bdellovibrionota > Bdellovibrio)
Genes are placed on KEGG's reference pathway by orthology. The organism may not use every step.
Class: Genetic Information Processing > Replication and repair

Base excision repair (BER) is the predominant DNA damage repair pathway for the processing of small base lesions, derived from oxidation and alkylation damages. BER is normally defined as DNA repair initiated by lesion-specific DNA glycosylases and completed by either of the two sub-pathways: short-patch BER where only one nucleotide is replaced and long-patch BER where 2-13 nucleotides are replaced. Each sub-pathway of BER relies on the formation of protein complexes that assemble at the site of the DNA lesion and facilitate repair in a coordinated fashion. This process of complex formation appears to provide an increase in specificity and efficiency to the BER pathway, thereby facilitating the maintenance of genome integrity by preventing the accumulation of highly toxic repair intermediates.

Genes
- nth (DOE51_02945): endonuclease III [K10773; EC 3.2.2.-, 4.2.99.18]
- DOE51_17140: uracil-DNA glycosylase [K03648; EC 3.2.2.27]
- DOE51_17770: uracil-DNA glycosylase [K03648; EC 3.2.2.27]
- mutY (DOE51_16890): A/G-specific adenine glycosylase [K03575; EC 3.2.2.31]
- DOE51_18620: DNA-3-methyladenine glycosylase [K03652; EC 3.2.2.21]
- DOE51_10825: bifunctional DNA-formamidopyrimidine glycosylase/DNA-(apurinic or apyrimidinic site) lyase [K10563; EC 3.2.2.23, 4.2.99.18]
- DOE51_04250: DNA-3-methyladenine glycosylase 2 family protein [K13529; EC 3.2.2.21]
- DOE51_06400: uracil-DNA glycosylase [K21929; EC 3.2.2.27]
- DOE51_17815: uracil-DNA glycosylase [K21929; EC 3.2.2.27]
- xth (DOE51_17225): exodeoxyribonuclease III [K01142; EC 3.1.11.2]
- xth (DOE51_17890): exodeoxyribonuclease III [K01142; EC 3.1.11.2]
- DOE51_03865: DNA polymerase I [K02335; EC 2.7.7.7]
- recJ (DOE51_11135): single-stranded-DNA-specific exonuclease RecJ [K07462; EC 3.1.-.-]
- DOE51_00285: DNA ligase (NAD(+)) LigA [K01972; EC 6.5.1.2]
